One subsystem of 1055532.3 (emmamglass/PATHGENN), a genome-scale metabolic model of Helicobacter pylori Aklavik86: 3 reactions.
The model file names no subsystems; reactions are grouped by the subsystem or pathway that their identifiers have in BiGG, VMH, KEGG or MetaCyc, so a group may be only a fragment of its pathway.

reaction | equation | compartment | EC | gene rule | PMID
L-Lysine 2,3-aminomutase | L-Lysine => L-beta-Lysine | cytosol | 5.4.3.2 | - | -
(3S)-3,6-Diaminohexanoate 5,6-aminomutase | L-beta-Lysine => (3S,5S)-3,5-Diaminocaproate | cytosol | 5.4.3.3 | - | -
L-erythro-3,5-diaminohexanoate:NAD+ oxidoreductase (deaminating) | H2O + NAD + (3S,5S)-3,5-Diaminocaproate => (S)-5-Amino-3-oxohexanoate + NADH + NH3 + H+ | cytosol | 1.4.1.11 | - | -

Subsystem: Lysine degradation